Pantothenate and CoA biosynthesis - Bacillus sp. KICET-3
KEGG pathway bakc00770
Organism: Bacillus sp. KICET-3 (Prokaryotes > Bacteria > Bacilli > Bacillus)
Projected from a reference pathway through KEGG orthologs, so not all of it need apply to this organism.
Only part of this genome's gene assignments is listed here.
Class: Metabolism > Metabolism of cofactors and vitamins

Reactions
* Pantetheine 4'-phosphate <=> Dephospho-CoA. ATP + Pantetheine 4'-phosphate <=> Diphosphate + Dephospho-CoA (R03035, EC 2.7.7.3). Catalysed by pantetheine-phosphate adenylyltransferase: coaD (R5H20_08635).
* L-Aspartate => beta-Alanine. L-Aspartate <=> beta-Alanine + CO2 (R00489, EC 4.1.1.11). Catalysed by aspartate 1-decarboxylase: panD (R5H20_13640).
* Pyruvate => (S)-2-Acetolactate. (S)-2-Acetolactate + CO2 <=> 2 Pyruvate (R00226, EC 2.2.1.6). Catalysed by acetolactate synthase I/III small subunit: ilvN (R5H20_16800).
